AGORA2 Salmonella enterica subsp enterica serovar Enteritidis str CDC 2010K 1808: Thiamine metabolism
Organism: Salmonella enterica subsp enterica serovar Enteritidis str CDC 2010K 1808
13 reactions and 14 genes.

reaction | equation | compartment | EC | gene rule | PMID
AHMMPS: 4-amino-5-hydroxymethyl-2-methylpyrimidine synthetase | 5-amino-1-(5-phospho-D-ribosyl)imidazole + H2O → 4-Amino-5-hydroxymethyl-2-methylpyrimidine + glycolaldehyde + 0.5 O2 + phosphate | cytosol | - | SEEE1808_RS39430 | -
HMPK1: hydroxymethylpyrimidine kinase (ATP) | 4-Amino-5-hydroxymethyl-2-methylpyrimidine + ATP → 4-Amino-2-methyl-5-phosphomethylpyrimidine + ADP + H+ | cytosol | 2.7.1.49 | SEEE1808_RS25185 | -
PMPK: phosphomethylpyrimidine kinase | 4-Amino-2-methyl-5-phosphomethylpyrimidine + ATP → 2-Methyl-4-amino-5-hydroxymethylpyrimidine diphosphate + ADP | cytosol | 2.7.4.7 | 886721.3.172_18.peg | -
TMPPP: thiamine-phosphate diphosphorylase | 2-Methyl-4-amino-5-hydroxymethylpyrimidine diphosphate + 4-Methyl-5-(2-phosphoethyl)-thiazole + H+ → Diphosphate + Thiamin monophosphate | cytosol | 2.5.1.3 | SEEE1808_RS39435 | -
TMPK: thiamine-phosphate kinase | ATP + Thiamin monophosphate → ADP + Thiamine diphosphate | cytosol | 2.7.4.16 | SEEE1808_RS41125 | -
TMPPP_1: Thiamine-phosphate diphosphorylase | 2-Methyl-4-amino-5-hydroxymethylpyrimidine diphosphate + 4-Methyl-5-[2-(phosphonooxy)ethyl]-1,3-thiazole-2-carboxylate + 2 H+ ⇌ CO2 + Diphosphate + Thiamin monophosphate | cytosol | - | 886721.3.3244_5.peg | -
AMPMS2: 4-amino-2-methyl-5-phosphomethylpyrimidine synthetase | 5-amino-1-(5-phospho-D-ribosyl)imidazole + H2O + NAD+ → 4-Amino-2-methyl-5-phosphomethylpyrimidine + 2 Formate + 3 H+ + NADH | cytosol | - | - | -
AMPMS3: 4-amino-2-methyl-5-phosphomethylpyrimidine synthetase | 5-amino-1-(5-phospho-D-ribosyl)imidazole + S-Adenosyl-L-methionine → 4-Amino-2-methyl-5-phosphomethylpyrimidine + carbon monoxide + 5-Deoxyadenosine + Formate + 2 H+ + L-methionine | cytosol | - | 886721.3.3243_16.peg | -
HETZK: hydroxyethylthiazole kinase | 4-Methyl-5-(2-hydroxyethyl)-thiazole + ATP → 4-Methyl-5-(2-phosphoethyl)-thiazole + ADP + H+ | cytosol | 2.7.1.50 | SEEE1808_RS25190 | -
THII: tRNA uracil 4-sulfurtransferase | Adenylyl-[ThiS protein] + S-sulfanylcysteine-[IscS protein] + NADPH ⇌ AMP + HS-[IscS protein] + NADP+ + Thiocarboxy-[ThiS protein] | cytosol | - | 886721.3.3607_21.peg | -
DXYTST: Thiazole synthase | 1-deoxy-D-xylulose 5-phosphate + Iminoglycine + Thiocarboxy-[ThiS protein] ⇌ 2-[(2R,5Z)-2-Carboxy-4-methylthiazol-5(2H)-ylidene]ethyl phosphate + 2 H2O + H+ + [ThiS protein] | cytosol | - | 886721.3.3247.peg | -
THZPSN: thiazole phosphate synthesis | ATP + L-cysteine + 1-deoxy-D-xylulose 5-phosphate + L-tyrosine → 4-Hydroxy-benzyl alcohol + 4-Methyl-5-(2-phosphoethyl)-thiazole + L-alanine + AMP + CO2 + H2O + H+ + Diphosphate | cytosol | - | unknown gene and SEEE1808_RS39445 and unknown gene and SEEE1808_RS39450 and SEEE1808_RS39440 and unknown gene | -
TMK: thiamine kinase | ATP + Thiamin → ADP + H+ + Thiamin monophosphate | cytosol | 2.7.1.89 | SEEE1808_RS26435 | -